BLOOD GROUP SYNTHESIS in an organism or community that the file does not name
Subsystem of reduced_model_S20 (LewisLabUCSD/iCHO3K), a genome-scale metabolic model of an organism or community that the file does not name. It holds 9 reactions and 12 genes.

- udp-n-acetyl-d-glucosamine + galactosyl glucosyl ceramide → proton + udp c9h11n2o12p2 + n-acetyl-beta-d-glucosaminyl-(1->3)-beta-d-galactosyl-(1->4)-beta-d-glucosylceramide in the Golgi apparatus. UDP-GlcNAc:betaGal beta-1,3-N-acetylglucosaminyltransferase 5, encoded by B3gnt5.
- udpgalactose + n-acetyl-beta-d-glucosaminyl-(1->3)-beta-d-galactosyl-(1->4)-beta-d-glucosylceramide → proton + udp c9h11n2o12p2 + lactoneotetraosylceramide in the Golgi apparatus. UDP-GlcNAc:betaGal beta-1,3-N-acetylglucosaminyltransferase 3, Golgi apparatus, encoded by B4galt1 or B4galt2 or B4galt3 or B4galt4 or B3gnt3.
- lactoneotetraosylceramide + udp-n-acetyl-d-glucosamine → proton + udp c9h11n2o12p2 + nlc5cer in the Golgi apparatus. UDP-GlcNAc:betaGal beta-1,3-N-acetylglucosaminyltransferase 1, encoded by B3gnt2 or B3gnt4 or B3gnt3.
- udpgalactose + nlc5cer → proton + udp c9h11n2o12p2 + nLc6Cer in the Golgi apparatus. UDP-GlcNAc:betaGal beta-1,3-N-acetylglucosaminyltransferase 3, Golgi apparatus, encoded by B4galt1 or B4galt3 or B4galt4 or B3gnt3.
- udp-n-acetyl-d-glucosamine + nLc6Cer → proton + udp c9h11n2o12p2 + nlc7cer in the Golgi apparatus. UDP-GlcNAc:betaGal beta-1,3-N-acetylglucosaminyltransferase 1, encoded by B3gnt2.
- udpgalactose + nlc7cer → proton + udp c9h11n2o12p2 + (Gal)4 (Glc)1 (GlcNAc)3 (Cer)1 in the Golgi apparatus. UDP-GlcNAc:betaGal beta-1,3-N-acetylglucosaminyltransferase 3, Golgi apparatus, encoded by B3galt1 or B3galt2 or B3galt5 or B3gnt3.
- (Gal)4 (Glc)1 (GlcNAc)3 (Cer)1 + gdp-l-fucose → proton + gdp c10h12n5o11p2 + (gal)4 (glc)1 (glcnac)3 (lfuc)1 (cer)1 in the Golgi apparatus. Alpha-(1,3)-fucosyltransferase, encoded by Fut9.
- gdp-l-fucose + (gal)4 (glc)1 (glcnac)3 (lfuc)1 (cer)1 → proton + gdp c10h12n5o11p2 + (gal)4 (glc)1 (glcnac)3 (lfuc)2 (cer)1 (13-14) in the Golgi apparatus. Alpha-(1,3)-fucosyltransferase, encoded by Fut9.
- gdp-l-fucose + (gal)4 (glc)1 (glcnac)3 (lfuc)2 (cer)1 (13-14) → proton + gdp c10h12n5o11p2 + (gal)4 (glc)1 (glcnac)3 (lfuc)3 (cer)1 (13 - 14) in the Golgi apparatus. Alpha-(1,3)-fucosyltransferase, encoded by Fut9.